Cardiolipin Biosynthesis CL(i-12:0/21:0/21:0/22:0) (SMP0253010)

Organism: Homo sapiens
Category: Metabolite Pathway / Metabolic

Summary
Cardiolipin (CL) is an important component of the inner mitochondrial membrane where it constitutes about 20% of the total lipid composition. It is essential for the optimal function of numerous enzymes that are involved in mitochondrial energy metabolism (Wikipedia). Cardiolipin biosynthesis occurs mainly in the mitochondria, but there also exists an alternative synthesis route for CDP-diacylglycerol that takes place in the endoplasmic reticulum. This second route may supplement this pathway. All membrane-localized enzymes are coloured dark green in the image. First, dihydroxyacetone phosphate (or glycerone phosphate) from glycolysis is used by the cytosolic enzyme glycerol-3-phosphate dehydrogenase [NAD(+)] to synthesize sn-glycerol 3-phosphate. Second, the mitochondrial outer membrane enzyme glycerol-3-phosphate acyltransferase esterifies an acyl-group to the sn-1 position of sn-glycerol 3-phosphate to form 1-acyl-sn-glycerol 3-phosphate (lysophosphatidic acid or LPA). Third, the enzyme 1-acyl-sn-glycerol-3-phosphate acyltransferase converts LPA into phosphatidic acid (PA or 1,2-diacyl-sn-glycerol 3-phosphate) by esterifying an acyl-group to the sn-2 position of the glycerol backbone. PA is then transferred to the inner mitochondrial membrane to continue cardiolipin synthesis. Fourth, magnesium-dependent phosphatidate cytidylyltransferase catalyzes the conversion of PA into CDP-diacylglycerol. Fifth, CDP-diacylglycerol--glycerol-3-phosphate 3-phosphatidyltransferase synthesizes phosphatidylglycerophosphate (PGP). Sixth, phosphatidylglycerophosphatase and protein-tyrosine phosphatase dephosphorylates PGP to form phosphatidylglycerol (PG). Last, cardiolipin synthase catalyzes the synthesis of cardiolipin by transferring a phosphatidyl group from a second CDP-diacylglycerol to PG. It requires a divalent metal cation cofactor.

References
PMID 16678169, PMID 21173190, PMID 22409430, PMID 16460752, PMID 24549054, PMID 7772607, PMID 14702039, PMID 17974005